One subsystem of AGORA2 Salmonella enterica subsp enterica serovar Agona str 62 H 72, a genome-scale metabolic model of Salmonella enterica subsp enterica serovar Agona str 62 H 72, version 2.01: 21 reactions and 20 genes.

- S-Adenosyl-L-methionine + zymosterol <=> S-Adenosyl-L-homocysteine + Fecosterol + H+ in the cytosol. S-Adenosyl-L-methionine:zymosterol C-methyltransferase, encoded by SA62_RS08935 or WP_000816247.1.
- S-Adenosyl-L-methionine + Cycloartenol <=> 24-Methylenecycloartanol + S-Adenosyl-L-homocysteine + H+ in the cytosol. S-Adenosyl-L-methionine: Cycloartenol Methyltransferase, encoded by SA62_RS08935 or WP_000816247.1.
- Protein N6,N6-dimethyl-L-lysine + S-Adenosyl-L-methionine <=> Protein N6,N6,N6-trimethyl-L-lysine + S-Adenosyl-L-homocysteine in the cytosol. S-Adenosyl-L-methionine:cytochrome-c-L-lysine N6-methyltransferase, encoded by SA62_RS13630.
- S-Adenosyl-L-methionine + Calmodulin L-lysine <=> S-Adenosyl-L-homocysteine + Calmodulin N6-methyl-L-lysine + H+ in the cytosol. S-Adenosyl-L-methionine:calmodulin-L-lysine N6-methyltransferase, encoded by SA62_RS13630.
- 16-Methoxy-2,3-dihydro-3-hydroxytabersonine + S-Adenosyl-L-methionine <=> S-Adenosyl-L-homocysteine + Deacetoxyvindoline + H+ in the cytosol. S-adenosyl-L-methionine:16-methoxy-2,3-dihydro-3-hydroxytabersonine N-methyltransferase, encoded by WP_000805486.1 or SA62_RS23660.
- S-Adenosyl-L-methionine + Apigenin <=> Acacetin + S-Adenosyl-L-homocysteine + H+ in the cytosol. S-Adenosyl-L-methionine:5,7,4-trihydroxyflavone 4-O-methyltransferase, encoded by WP_000098879.1 or SA62_RS10240.
- Caffeoyl-CoA + Pelargonidin 3,5-di-beta-D-glucoside <=> CoA + H+ + Pelargonidin 3-glucoside 5-caffeoylglucoside in the cytosol. hydroxycinnamoyl-CoA:anthocyanidin 3,5-diglucoside 5-O-glucoside-6-O-hydroxycinnamoyltransferase, encoded by SA62_RS21520.
- Caffeoyl-CoA + Delphinidin 3,5-diglucoside <=> CoA + Delphinidin 3-glucoside 5-caffoyl-glucoside + H+ in the cytosol. hydroxycinnamoyl-CoA:anthocyanidin 3,5-diglucoside 5-O-glucoside-6-O-hydroxycinnamoyltransferase, encoded by SA62_RS21520.
- 4-coumaroyl-CoA(4-) + Pelargonidin 3,5-di-beta-D-glucoside <=> Pelargonidin 3-O-beta-D-glucoside 5-O-(6-coumaroyl-beta-D-glucoside) + CoA in the cytosol. hydroxycinnamoyl-CoA:anthocyanidin 3,5-diglucoside 5-O-glucoside-6-O-hydroxycinnamoyltransferase, encoded by SA62_RS21520.
- 4-coumaroyl-CoA(4-) + Delphinidin 3,5-diglucoside <=> Delphinidin 3-O-beta-D-glucoside 5-O-(6-coumaroyl-beta-D-glucoside) + CoA in the cytosol. hydroxycinnamoyl-CoA:anthocyanidin 3,5-diglucoside 5-O-glucoside-6-O-hydroxycinnamoyltransferase, encoded by SA62_RS21520.
- Caffeoyl-CoA + Cyanin <=> Cyanidin 3-glucoside 5-caffeoylglucoside + CoA + H+ in the cytosol. hydroxycinnamoyl-CoA:anthocyanidin 3,5-diglucoside 5-O-glucoside-6-O-hydroxycinnamoyltransferase, encoded by SA62_RS21520.
- 4-coumaroyl-CoA(4-) + Cyanin <=> Cyanidin 3-O-beta-D-glucoside 5-O-(6-coumaroyl-beta-D-glucoside) + CoA in the cytosol. hydroxycinnamoyl-CoA:anthocyanidin 3,5-diglucoside 5-O-glucoside-6-O-hydroxycinnamoyltransferase, encoded by SA62_RS21520.
- Kievitone hydrate <=> H2O + Kievitone in the cytosol. Kievitone-hydrate hydro-lyase, encoded by SA62_RS16680.
- 4-Methylumbelliferyl acetate + H2O <=> Acetate + H+ + Hymecromone in the cytosol. 4-Methylumbelliferyl-acetate acylhydrolase, encoded by WP_000801780.1 or SA62_RS17860.
- anthranilate + Malonyl-CoA <=> CoA + N-Malonylanthranilate in the cytosol. Malonyl-CoA:anthranilate N-malonyltransferase, encoded by WP_001186676.1 or SA62_RS27060.
- NAD+ + (R)-Mandelate <=> Benzoylformate + H+ + NADH in the cytosol. (R)-mandelate:NAD+ 2-oxidoreductase, encoded by WP_001289141.1 or WP_000799940.1 or SA62_RS11275.
- O2 + Quercetin <=> 2-Protocatechoylphloroglucinolcarboxylate + carbon monoxide in the cytosol. quercetin:oxygen 2,3-oxidoreductase (decyclizing), encoded by WP_000809966.1 or WP_000639780.1.
- H2O + NAD+ + (R)-(+)-Citronellal <=> Citronellate + 2 H+ + NADH in the cytosol. (R)-(+)-Citronellal:NAD+ Oxidoreductase, encoded by SA62_RS11275 or WP_000799940.1 or WP_001289141.1.
- H2O + NAD+ + (S)-3,7-Dimethyloct-6-enal <=> Citronellate + 2 H+ + NADH in the cytosol. (S)-(-)-Citronellal:NAD+ Oxidoreductase, encoded by SA62_RS11275 or WP_001289141.1 or WP_000799940.1.
- Violaxanthin <=> Neoxanthin in the cytosol. violaxanthin-neoxanthin isomerase (epoxide-opening), encoded by SA62_RS12340 or SA62_RS24430.
- 9-cis-Neoxanthin <=> 9-cis-Violaxanthin in the cytosol. violaxanthin-neoxanthin isomerase (epoxide-opening), encoded by SA62_RS24430 or SA62_RS12340.

Subsystem: Flavonoid, isoflavonoid, and polyphenol metabolism